One subsystem of PC (cumbof/muODE), a genome-scale metabolic model of an organism or community that the file does not name: 24 reactions and 7 genes.

reaction | equation | compartment | EC | gene rule | PMID
D-Fructose-1,6-bisphosphate 1-phosphohydrolase | H2O + D-fructose-1,6-bisphosphate -> Phosphate + D-fructose-6-phosphate | cytosol | 3.1.3.11 | CP102288_1_1056 | -
D-Fructose 6-phosphate:D-glyceraldehyde-3-phosphate glycolaldehyde transferase | D-fructose-6-phosphate + Glyceraldehyde3-phosphate <-> D-Xylulose5-phosphate + D-Erythrose4-phosphate | cytosol | 2.2.1.1 | CP102288_1_705 | -
D-Ribulose-5-phosphate 3-epimerase | D-Ribulose5-phosphate <-> D-Xylulose5-phosphate | cytosol | 5.1.3.1 | CP102288_1_366 | -
Sedoheptulose-7-phosphate:D-glyceraldehyde-3-phosphate glycolaldehyde transferase | Glyceraldehyde3-phosphate + Sedoheptulose7-phosphate <-> ribose-5-phosphate + D-Xylulose5-phosphate | cytosol | 2.2.1.1 | CP102288_1_705 | -
D-ribose-5-phosphate aldose-ketose-isomerase | ribose-5-phosphate <-> D-Ribulose5-phosphate | cytosol | 5.3.1.6 | - | -
D-ribose-5-phosphate aldose-ketose-isomerase | alpha-D-Ribose 5-phosphate <-> D-Ribulose5-phosphate | cytosol | 5.3.1.6 | - | -
sedoheptulose-7-phosphate:D-glyceraldehyde-3-phosphate glycolaldehydetransferase | ribose-5-phosphate + Aminofructose 6-phosphate <-> Sedoheptulose7-phosphate + Iminoerythrose 4-phosphate | cytosol | 2.2.1.1 | CP102288_1_705 | -
D-Sedoheptulose-7-phosphate:thiamin diphosphate glycolaldehydetransferase | TPP + Sedoheptulose7-phosphate <-> ribose-5-phosphate + 2-(1,2-Dihydroxyethyl)-TPP | cytosol | 2.2.1.1 | CP102288_1_705 | -
D-xylulose-5-phosphate:thiamin diphosphate glycolaldehydetransferase | TPP + D-Xylulose5-phosphate <-> Glyceraldehyde3-phosphate + 2-(1,2-Dihydroxyethyl)-TPP | cytosol | 2.2.1.1 | CP102288_1_705 | -
D-glyceraldehyde-3-phosphate aldose-ketose-isomerase | Glyceraldehyde3-phosphate <-> Glycerone-phosphate | cytosol | 5.3.1.1 | CP102288_1_142 | -
D-fructose-1,6-bisphosphate D-glyceraldehyde-3-phosphate-lyase (glycerone-phosphate-forming) | D-fructose-1,6-bisphosphate <-> Glycerone-phosphate + Glyceraldehyde3-phosphate | cytosol | 4.1.2.13 | CP102288_1_2763 | -
Sedoheptulose 1,7-bisphosphate D-glyceraldehyde-3-phosphate-lyase | Sedoheptulose 1,7-bisphosphate <-> Glycerone-phosphate + D-Erythrose4-phosphate | cytosol | 4.1.2.13 | CP102288_1_2763 | -
D-Fructose 1-phosphate D-glyceraldehyde-3-phosphate-lyase | D-fructose-1-phosphate <-> Glycerone-phosphate + D-Glyceraldehyde | cytosol | 4.1.2.13 | CP102288_1_2763 | -
beta-D-fructose-1,6-bisphosphate D-glyceraldehyde-3-phosphate-lyase (glycerone-phosphate-forming) | 1,6-di-O-phosphonato-beta-D-fructofuranose <-> Glycerone-phosphate + Glyceraldehyde3-phosphate | cytosol | 4.1.2.13 | CP102288_1_2763 | -
D-Glyceraldehyde-3-phosphate:NAD+ oxidoreductase(phosphorylating) | Phosphate + NAD + Glyceraldehyde3-phosphate <-> H+ + NADH + 1,3-Bisphospho-D-glycerate | cytosol | 1.2.1.12 | CP102288_1_344 | -
D-Glyceraldehyde-3-phosphate:NADP+ oxidoreductase(phosphorylating) | H+ + NADPH + 1,3-Bisphospho-D-glycerate -> Phosphate + NADP + Glyceraldehyde3-phosphate | cytosol | 1.2.1.13 | CP102288_1_344 | -
Sedoheptulose-7-phosphate:D-glyceraldehyde-3-phosphate glycolaldehyde transferase | Glyceraldehyde3-phosphate + Sedoheptulose7-phosphate <-> D-Xylulose5-phosphate + alpha-D-Ribose 5-phosphate | cytosol | 2.2.1.1 | CP102288_1_705 | -
beta-D-Fructose 6-phosphate:D-glyceraldehyde-3-phosphate glycolaldehyde transferase | Glyceraldehyde3-phosphate + 6-O-phosphonato-beta-D-fructofuranose <-> D-Xylulose5-phosphate + D-Erythrose4-phosphate | cytosol | 2.2.1.1 | CP102288_1_705 | -
sedoheptulose-7-phosphate:D-glyceraldehyde-3-phosphate glycolaldehydetransferase | Aminofructose 6-phosphate + alpha-D-Ribose 5-phosphate <-> Sedoheptulose7-phosphate + Iminoerythrose 4-phosphate | cytosol | 2.2.1.1 | CP102288_1_705 | -
D-Sedoheptulose-7-phosphate:thiamin diphosphate glycolaldehydetransferase | TPP + Sedoheptulose7-phosphate <-> 2-(1,2-Dihydroxyethyl)-TPP + alpha-D-Ribose 5-phosphate | cytosol | 2.2.1.1 | CP102288_1_705 | -
ATP:3-phospho-D-glycerate 1-phosphotransferase | ATP + 3-Phosphoglycerate <-> ADP + 1,3-Bisphospho-D-glycerate | cytosol | 2.7.2.3 | CP102288_1_981 | -
beta-D-Fructose 1,6-bisphosphate 1-phosphohydrolase | H2O + 1,6-di-O-phosphonato-beta-D-fructofuranose -> Phosphate + 6-O-phosphonato-beta-D-fructofuranose | cytosol | 3.1.3.11 | CP102288_1_1056 | -
Fructose-bisphosphatase | H2O + 1,6-di-O-phosphonato-beta-D-fructofuranose -> Phosphate + D-fructose-6-phosphate | cytosol | 3.1.3.11 | CP102288_1_1056 | -
Ribulose Phosphate 3 Epimerase | L-ribulose-5-phosphate <-> L-Xylulose 5-phosphate | cytosol | 5.1.3.1 | CP102288_1_366 | -

Subsystem: Calvin-Benson-Bassham cycle